# Phospholipid Biosynthesis CL(10:0/15:1(9Z)/22:0/25:1(11Z)) (PW756736)

Organism: Escherichia coli
Category: Metabolic

## Description
Phospholipids are membrane components in E. coli. The major phospholipids of E. coli are phosphatidylethanolamine, phosphatidylglycerol and cardiolipin. All phospholipids contain sn-glycerol-3-phosphate esterified with fatty acids at the sn-1 and sn-2 positions. The reaction starts from a glycerone phosphate (dihydroxyacetone phosphate) produced in glycolysis. The glycerone phosphate is transformed to a sn-glycerol 3-phosphate (glycerol 3 phosphate) by NADPH driven glycerol-3-phosphate dehydrogenase. Sn-glycerol 3-phosphate is transformed to a 1-acyl-sn-glycerol 3-phosphate(1-oleyl-2-lyso-phosphatidate , 1-palmitoylglycerol 3-phosphate , 1-stearoyl-sn-glycerol 3-phosphate). This can be achieve by a sn-glycerol-3-phosphate 1-0-acyltransferase that interacts either with a long-chain acyl-CoA or with an acyl-[acp]. The 1-acyl-sn-glycerol 3-phosphate is transformed into a 1,2-diacyl-sn-glycerol 3-phosphate through a 1-acylglycerol-3-phosphate O-acyltransferase. This compound is then converted into a CPD-diacylglycerol through a CTP (phosphatidate cytididyltransferase. CPD-diacylglycerol can be transformed either to a L-1-phosphatidylserine or a L-1-phosphatidylglycerol-phosphate through a phosphatidylserine synthase or a phosphatidylglycerophosphate synthase respectively. The L-1-phosphatidylserine transforms into L-1-phosphatidylethanolamine through a phosphatidylserine decarboxylase, o the other hand L-1-phosphatidylglycerol-phosphate gets transformed into a L-1-phosphatidyl-glycerol through a phosphatidylglycerophosphatase. These 2 products combines produce a cardiolipin and a ethanolamine. The L-1 phosphatidyl-glycerol can also interact with cardiolipin synthase resulting in a glycerol and a cardiolipin.

## Proteins
Pyruvate dehydrogenase

## Genes in the diagram
gpsA, plsB, plsC, cdsA, pssA, psd, pgsA, pgpB, pgpA, clsC

## Metabolites
Carbon dioxide; CDP-DG(10:0/15:1(9Z)); Coenzyme A; Cytidine monophosphate; Cytidine triphosphate; Decanoyl-CoA; DG(10:0/15:1(9Z)/0:0); Dihydroxyacetone phosphate; Ethanolamine; Glycerol 3-phosphate; Hydrogen Ion; L-Serine; LysoPA(10:0/0:0); NADP; NADPH; PE(10:0/15:1(9Z)); PG(10:0/15:1(9Z)); PGP(10:0/15:1(9Z)); Phosphate; PS(10:0/15:1(9Z)); Pyrophosphate; Water

## References
PMID 26443744